One subsystem of ER (cumbof/muODE), a genome-scale metabolic model of an organism or community that the file does not name: 60 reactions and 3 genes.

reaction | equation | compartment | EC | gene rule | PMID
Succinyl-CoA:acetyl-CoA C-acyltransferase | CoA + 3-Oxoadipyl-CoA → Acetyl-CoA + Succinyl-CoA | cytosol | 2.3.1.16, 2.3.1.9 | CP001107_1_636 | -
acetyl-CoA:propanoyl-CoA 2-C-acetyltransferase | Acetyl-CoA + Propionyl-CoA ⇌ CoA + 2-Methylacetoacetyl-CoA | cytosol | 2.3.1.16, 2.3.1.9 | CP001107_1_636 | -
butanoyl-CoA:acetyl-CoA C-butanoyltransferase | Acetyl-CoA + Butyryl-CoA ⇌ CoA + 3-Oxohexanoyl-CoA | cytosol | 2.3.1.16, 2.3.1.9 | CP001107_1_636 | -
(S)-Hydroxyhexanoyl-CoA:NAD+ oxidoreductase | NAD + (S)-Hydroxyhexanoyl-CoA ⇌ H+ + NADH + 3-Oxohexanoyl-CoA | cytosol | 1.1.1.35 | CP001107_1_637 | -
Octanoyl-CoA:acetyl-CoA C-acyltransferase | Acetyl-CoA + Octanoyl-CoA ⇌ CoA + 3-Oxodecanoyl-CoA | cytosol | 2.3.1.16, 2.3.1.9 | CP001107_1_636 | -
(S)-Hydroxydecanoyl-CoA:NAD+ oxidoreductase | NAD + (S)-Hydroxydecanoyl-CoA ⇌ H+ + NADH + 3-Oxodecanoyl-CoA | cytosol | 1.1.1.35 | CP001107_1_637 | -
myristoyl-CoA:acetylCoA C-myristoyltransferase | Acetyl-CoA + Myristoyl-CoA ⇌ CoA + 3-Oxopalmitoyl-CoA | cytosol | 2.3.1.16, 2.3.1.9 | CP001107_1_636 | -
(S)-3-Hydroxyhexadecanoyl-CoA:NAD+ oxidoreductase | NAD + (S)-3-Hydroxyhexadecanoyl-CoA ⇌ H+ + NADH + 3-Oxopalmitoyl-CoA | cytosol | 1.1.1.35 | CP001107_1_637 | -
Decanoyl-CoA:acetyl-CoA C-acyltransferase | Acetyl-CoA + Decanoyl-CoA ⇌ CoA + 3-Oxododecanoyl-CoA | cytosol | 2.3.1.16, 2.3.1.9 | CP001107_1_636 | -
(S)-3-Hydroxydodecanoyl-CoA:NAD+ oxidoreductase | NAD + (S)-3-Hydroxydodecanoyl-CoA ⇌ H+ + NADH + 3-Oxododecanoyl-CoA | cytosol | 1.1.1.35 | CP001107_1_637 | -
Hexanoyl-CoA:acetyl-CoA C-acyltransferase | Acetyl-CoA + Hexanoyl-CoA ⇌ CoA + 3-Oxooctanoyl-CoA | cytosol | 2.3.1.16, 2.3.1.9 | CP001107_1_636 | -
(S)-Hydroxyoctanoyl-CoA:NAD+ oxidoreductase | NAD + (S)-Hydroxyoctanoyl-CoA ⇌ H+ + NADH + 3-Oxooctanoyl-CoA | cytosol | 1.1.1.35 | CP001107_1_637 | -
rxn03796 | CoA + Benzoyl acetyl-CoA ⇌ H+ + Acetyl-CoA + Benzoyl-CoA | cytosol | 2.3.1.16, 2.3.1.9 | CP001107_1_636 | -
Acyl-CoA:acetyl-CoA C-acyltransferase | Acetyl-CoA + Acyl-CoA ⇌ CoA + 3-Oxoacyl-CoA | cytosol | 2.3.1.16, 2.3.1.9 | CP001107_1_636 | -
(3S)-3-Hydroxyacyl-CoA:NAD+ oxidoreductase | NAD + (S)-3-Hydroxyacyl-CoA ⇌ H+ + NADH + 3-Oxoacyl-CoA | cytosol | 1.1.1.35 | CP001107_1_637 | -
Lauroyl-CoA:acetyl-CoA C-acyltransferase | Acetyl-CoA + Lauroyl-CoA ⇌ CoA + 3-Oxotetradecanoyl-CoA | cytosol | 2.3.1.16, 2.3.1.9 | CP001107_1_636 | -
(S)-3-Hydroxytetradecanoyl-CoA:NAD+ oxidoreductase | H+ + NADH + 3-Oxotetradecanoyl-CoA → NAD + (S)-3-Hydroxytetradecanoyl-CoA | cytosol | 1.1.1.35 | CP001107_1_637 | -
(S)-3-Hydroxytetradecanoyl-CoA hydro-lyase | (S)-3-Hydroxytetradecanoyl-CoA ⇌ H2O + (2E)-Tetradecenoyl-CoA | cytosol | 4.2.1.74 | CP001107_1_876 | -
rxn07681 | Acetyl-CoA + OPC6-CoA ⇌ CoA + 3-Oxo-OPC8-CoA | cytosol | 2.3.1.16, 2.3.1.9 | CP001107_1_636 | -
rxn07680 | NAD + 3-Hydroxy-OPC8-CoA ⇌ H+ + NADH + 3-Oxo-OPC8-CoA | cytosol | 1.1.1.35 | CP001107_1_637 | -
rxn07685 | Acetyl-CoA + OPC4-CoA ⇌ CoA + 3-Oxo-OPC6-CoA | cytosol | 2.3.1.16, 2.3.1.9 | CP001107_1_636 | -
rxn07684 | NAD + 3-Hydroxy-OPC6-CoA ⇌ H+ + NADH + 3-Oxo-OPC6-CoA | cytosol | 1.1.1.35 | CP001107_1_637 | -
rxn07689 | Acetyl-CoA + (+)-7-Isojasmonic acid CoA ⇌ CoA + 3-Oxo-OPC4-CoA | cytosol | 2.3.1.16, 2.3.1.9 | CP001107_1_636 | -
rxn07688 | NAD + 3-Hydroxy-OPC4-CoA ⇌ H+ + NADH + 3-Oxo-OPC4-CoA | cytosol | 1.1.1.35 | CP001107_1_637 | -
rxn07727 | Acetyl-CoA + (4Z,7Z,10Z,13Z,16Z,19Z)-Docosahexaenoyl-CoA ⇌ CoA + (6Z,9Z,12Z,15Z,18Z,21Z)-3-Oxotetracosahexa-6,9,12,15,18,21-enoyl-CoA | cytosol | 2.3.1.16, 2.3.1.9 | CP001107_1_636 | -
rxn07743 | Acetyl-CoA + (4Z,7Z,10Z,13Z,16Z)-Docosapentaenoyl-CoA ⇌ CoA + (6Z,9Z,12Z,15Z,18Z)-3-Oxotetracosapenta-6,9,12,15,18-enoyl-CoA | cytosol | 2.3.1.16, 2.3.1.9 | CP001107_1_636 | -
7-methyl-3-oxo-6-octenoyl-CoA:acetyl-CoA C-acyltransferase | CoA + 7-Methyl-3-oxo-6-octenoyl-CoA ⇌ Acetyl-CoA + 5-Methylhex-4-enoyl-CoA | cytosol | 2.3.1.16, 2.3.1.9 | CP001107_1_636 | -
3-methylcrotonyl-CoA:acetyl-CoA C-acyltransferase | CoA + 5-Methyl-3-oxo-4-hexenoyl-CoA ⇌ H+ + Acetyl-CoA + Dimethylacryloyl-CoA | cytosol | 2.3.1.16, 2.3.1.9 | CP001107_1_636 | -
3-Hydroxyisopentyl-CoA hydro-lyase | 3-Hydroxyisovaleryl-CoA ⇌ H2O + H+ + Dimethylacryloyl-CoA | cytosol | 4.2.1.17 | CP001107_1_876 | -
(S)-3-Hydroxybutanoyl-CoA:NAD+ oxidoreductase | NAD + (S)-3-Hydroxybutyryl-CoA ⇌ H+ + NADH + Acetoacetyl-CoA | cytosol | 1.1.1.35 | CP001107_1_637 | -
3-Hydroxypropionyl-CoA hydro-lyase | 3-Hydroxypropanoyl-CoA ⇌ H2O + Acrylyl-CoA | cytosol | 4.2.1.116 | CP001107_1_876 | -
(S)-3-Hydroxydodecanoyl-CoA hydro-lyase | (S)-3-Hydroxydodecanoyl-CoA ⇌ H2O + (2E)-Dodecenoyl-CoA | cytosol | 4.2.1.74 | CP001107_1_876 | -
(2S,3S)-3-Hydroxy-2-methylbutanoyl-CoA hydro-liase | 2-methyl-3-hydroxy-butyryl-CoA ⇌ H2O + Tiglyl-CoA | cytosol | 4.2.1.150 | CP001107_1_876 | -
Enoyl-CoA-hydratase-1 | H2O + H+ + Tiglyl-CoA ⇌ 3-Hydroxy-2-methyl-butyryl-CoA | cytosol | 4.2.1.17 | CP001107_1_876 | -
(S)-3-Hydroxyisobutyryl-CoA hydro-lyase | H2O + Methacrylyl-CoA ⇌ (S)-3-Hydroxyisobutyryl-CoA | cytosol | 4.2.1.150 | CP001107_1_876 | -
(S)-3-Hydroxyhexadecanoyl-CoA hydro-lyase | (S)-3-Hydroxyhexadecanoyl-CoA ⇌ H2O + (2E)-Hexadecenoyl-CoA | cytosol | 4.2.1.74 | CP001107_1_876 | -
(S)-Hydroxydecanoyl-CoA hydro-lyase | (S)-Hydroxydecanoyl-CoA ⇌ H2O + (2E)-Decenoyl-CoA | cytosol | 4.2.1.74 | CP001107_1_876 | -
(S)-Hydroxyoctanoyl-CoA hydro-lyase | (S)-Hydroxyoctanoyl-CoA ⇌ H2O + (2E)-Octenoyl-CoA | cytosol | 4.2.1.74 | CP001107_1_876 | -
(S)-Hydroxyhexanoyl-CoA hydro-lyase | (S)-Hydroxyhexanoyl-CoA ⇌ H2O + (2E)-Hexenoyl-CoA | cytosol | 4.2.1.74 | CP001107_1_876 | -
3alpha,7alpha,24-trihydroxy-5beta-cholestanoyl-CoA:NAD+ oxidoreductase | NAD + 3alpha,7alpha,24-Trihydroxy-5beta-cholestanoyl-CoA ⇌ H+ + NADH + 3alpha,7alpha-Dihydroxy-5beta-24-oxocholestanoyl-CoA | cytosol | 1.1.1.35 | CP001107_1_637 | -
acetyl-CoA C-acyltransferase, putative / 3-ketoacyl-CoA thiolase, putative | CoA + 3alpha,7alpha-Dihydroxy-5beta-24-oxocholestanoyl-CoA → Propionyl-CoA + Chenodeoxyglycocholoyl-CoA | cytosol | 2.3.1.16, 2.3.1.9 | CP001107_1_636 | -
3alpha,7alpha,12alpha,24-tetrahydroxy-5beta-cholestanoyl-CoA:NAD+ oxidoreductase | NAD + 3alpha,7alpha,12alpha,24-Tetrahydroxy-5beta-cholestanoyl-CoA ⇌ H+ + NADH + 3alpha,7alpha,12alpha-Trihydroxy-5beta-24-oxocholestanoyl-CoA | cytosol | 1.1.1.35 | CP001107_1_637 | -
3alpha,7alpha,12alpha,24-tetrahydroxy-5beta-cholestanoyl-CoA:NAD+ oxidoreductase | NAD + (24R,25R)-3alpha,7alpha,12alpha,24-Tetrahydroxy-5beta-cholestan-26- oyl-CoA ⇌ H+ + NADH + 3alpha,7alpha,12alpha-Trihydroxy-5beta-24-oxocholestanoyl-CoA | cytosol | 1.1.1.35 | CP001107_1_637 | -
(3S)-3-Hydroxyacyl-CoA:NAD+ oxidoreductase | NAD + (Hydroxymethylphenyl)succinyl-CoA ⇌ H+ + NADH + Benzoylsuccinyl-CoA | cytosol | 1.1.1.35 | CP001107_1_637 | -
cis-2-Methyl-5-isopropylhexa-2,5-dienoyl-CoA hydro-lyase | H2O + cis-2-Methyl-5-isopropylhexa-2,5-dienoyl-CoA ⇌ 3-Hydroxy-2,6-dimethyl-5-methylene-heptanoyl-CoA | cytosol | 4.2.1.17 | CP001107_1_876 | -
trans-2-Methyl-5-isopropylhexa-2,5-dienoyl-CoA hydro-lyase | H2O + trans-2-Methyl-5-isopropylhexa-2,5-dienoyl-CoA ⇌ 3-Hydroxy-2,6-dimethyl-5-methylene-heptanoyl-CoA | cytosol | 4.2.1.17 | CP001107_1_876 | -
(S)-3-hydroxyacyl-CoA:NAD+ oxidoreductase | H+ + NADH + 3-Oxoadipyl-CoA → NAD + (3S)-3-Hydroxyadipyl-CoA | cytosol | 1.1.1.35 | CP001107_1_637 | -
(3S)-3-hydroxyacyl-CoA hydro-lyase | H2O + 5-Carboxy-2-pentenoyl-CoA ⇌ H+ + (3S)-3-Hydroxyadipyl-CoA | cytosol | 4.2.1.17 | CP001107_1_876 | -
(3S)-3-Hydroxyacyl-CoA hydro-lyase | (S)-3-Hydroxyacyl-CoA ⇌ H2O + trans-2-Enoyl-CoA | cytosol | 4.2.1.74 | CP001107_1_876 | -
(3R)-3-Hydroxyacyl-CoA hydro-lyase | (R)-3-Hydroxyacyl-CoA ⇌ H2O + cis-2,3-Dehydroacyl-CoA | cytosol | 4.2.1.17 | CP001107_1_876 | -
rxn07679 | 3-Hydroxy-OPC8-CoA ⇌ H2O + trans-2-Enoyl-OPC8-CoA | cytosol | 4.2.1.74 | CP001107_1_876 | -
rxn07683 | 3-Hydroxy-OPC6-CoA ⇌ H2O + trans-2-Enoyl-OPC6-CoA | cytosol | 4.2.1.74 | CP001107_1_876 | -
rxn07687 | 3-Hydroxy-OPC4-CoA ⇌ H2O + trans-2-Enoyl-OPC4-CoA | cytosol | 4.2.1.74 | CP001107_1_876 | -
3-hydroxy-5-methylhex-4-enoyl-CoA hydro-lyase | H2O + (2E)-5-Methylhexa-2,4-dienoyl-CoA ⇌ 3-Hydroxy-5-methylhex-4-enoyl-CoA | cytosol | 4.2.1.17 | CP001107_1_876 | -
3-hydroxy-5-methylhex-4-enoyl-CoA:NAD+ oxidoreductase | NAD + 3-Hydroxy-5-methylhex-4-enoyl-CoA ⇌ H+ + NADH + 5-Methyl-3-oxo-4-hexenoyl-CoA | cytosol | 1.1.1.35 | CP001107_1_637 | -
3-hydroxyacyl-CoA dehydratase (3-hydroxyoctadecanoyl-CoA) | (S)-3-Hydroxyoctadecanoyl-CoA ⇌ H2O + (2E)-Octadecenoyl-CoA | cytosol | 4.2.1.17 | CP001107_1_876 | -
3-hydroxyacyl-CoA dehydrogenase (3-oxooctadecanoyl-CoA) | NAD + (S)-3-Hydroxyoctadecanoyl-CoA → H+ + NADH + 3-Oxostearoyl-CoA | cytosol | 1.1.1.35 | CP001107_1_637 | -
3-ketoacyl-CoA thiolase | CoA + 3-Oxostearoyl-CoA → H+ + Acetyl-CoA + Palmitoyl-CoA | cytosol | 2.3.1.16, 2.3.1.9 | CP001107_1_636 | -
Enoyl-CoA hydratase | H2O + H+ + Methacrylyl-CoA ⇌ 3-Hydroxyisobutyryl-CoA | cytosol | 4.2.1.17 | CP001107_1_876 | -
3-Hydroxy-2-methylpropanoate:NAD+ oxidoreductase | NAD + (2R)-3-hydroxy-2-methylpropanoate ⇌ H+ + NADH + (2S)-2-methyl-3-oxopropanoate | cytosol | 1.1.1.35 | CP001107_1_637 | -

Genes: CP001107_1_636, CP001107_1_637, CP001107_1_876

Subsystem: fatty acid beta-oxidation I